A KEGG organism pathway
Organism: Sulfolobus sp. S-194 (Prokaryotes > Archaea > Thermoproteota > Sulfolobus)
Genes are placed on KEGG's reference pathway by orthology. The organism may not use every step.

## Reaction sequence 1
(1) D-Glucose 1-phosphate => dTDP-glucose. dTTP + D-Glucose 1-phosphate <=> Diphosphate + dTDP-glucose (R02328, EC 2.7.7.24). Catalysed by glucose-1-phosphate thymidylyltransferase: EWF20_10445, EWF20_13090; UDP-N-acetylglucosamine diphosphorylase / glucose-1-phosphate thymidylyltransferase / UDP-N-acetylgalactosamine diphosphorylase / glucosamine-1-phosphate N-acetyltransferase / galactosamine-1-phosphate N-acetyltransferase: EWF20_03570.
(2) dTDP-glucose => dTDP-4-oxo-6-deoxy-D-glucose. dTDP-glucose <=> dTDP-4-oxo-6-deoxy-D-glucose + H2O (R06513, EC 4.2.1.46). Catalysed by dTDP-glucose 4,6-dehydratase: EWF20_10450.
(3) dTDP-4-oxo-6-deoxy-D-glucose <=> dTDP-4-dehydro-beta-L-rhamnose (R06514, EC 5.1.3.13). Catalysed by dTDP-4-dehydrorhamnose 3,5-epimerase: rfbC (EWF20_10435).
(4) dTDP-4-dehydro-beta-L-rhamnose => dTDP-L-rhamnose. dTDP-L-rhamnose + NADP+ <=> dTDP-4-dehydro-beta-L-rhamnose + NADPH + H+ (R02777, EC 1.1.1.133). Catalysed by dTDP-4-dehydrorhamnose reductase: EWF20_14330.

## Further reactions
D-Glucose 1-phosphate <=> D-Glucose 6-phosphate (R08639, EC 5.4.2.2). Catalysed by phosphomannomutase / phosphoglucomutase: glmM (EWF20_02150).
D-Glucose 6-phosphate <=> 1D-myo-Inositol 3-phosphate (R07324, EC 5.5.1.4). Catalysed by myo-inositol-1-phosphate synthase: EWF20_08355, EWF20_13305.
1D-myo-Inositol 3-phosphate => myo-Inositol. 1D-myo-Inositol 3-phosphate + H2O <=> myo-Inositol + Orthophosphate (R01187, EC 3.1.3.25). Catalysed by myo-inositol-1(or 4)-monophosphatase: EWF20_04110.

## Compounds on the reference map, across all species
D-Glucose; D-Glucose 6-phosphate; D-Glucose 1-phosphate; myo-Inositol; Streptomycin; dTDP-4-dehydro-beta-L-rhamnose; 2,4,6/3,5-Pentahydroxycyclohexanone; dTDP-glucose; Streptidine 6-phosphate; Streptomycin 6-phosphate; 1-Amino-1-deoxy-scyllo-inositol; Dihydrostreptomycin 6-phosphate; 1-Amino-1-deoxy-scyllo-inositol 4-phosphate; 1-Guanidino-1-deoxy-scyllo-inositol 4-phosphate; 1D-1-Guanidino-3-amino-1,3-dideoxy-scyllo-inositol; dTDP-L-rhamnose; dTDP-L-dihydrostreptose; 1D-myo-Inositol 3-phosphate; 1-Guanidino-1-deoxy-scyllo-inositol; 1D-1-Guanidino-1-deoxy-3-dehydro-scyllo-inositol; O-(1->4)-alpha-L-Dihydrostreptosyl-streptidine 6-phosphate; NDP-N-methyl-L-glucosamine; N1-Amidinostreptamine 6-phosphate; dTDP-4-oxo-6-deoxy-D-glucose

The pathway described above: Streptomycin biosynthesis - Sulfolobus sp. S-194
KEGG pathway sull00521
Class: Metabolism > Biosynthesis of other secondary metabolites

Streptomycin is an aminocyclitol-aminoglycoside antibiotic produced by Streptomyces griseus. Streptomycin consists of aminocyclitol (streptidine), 6-deoxyhexose (streptose), and N-methyl-L-glucosamine moieties, which are formed by independent biosynthetic pathways. All of the moieties are derived from D-glucose. The streptidine moiety is synthesized via myo-inositol, which is then oxidized at C-1 and transaminated to give scyllo-inosamine. After phosphorylation, the compound is transamidinated by arginine. The same procedure is repeated at the C-3 position. The streptose moiety is made from D-glucose via a dTDP-glucose pathway. The exact biosynthetic route for the N-methyl-L-glucosamine moiety is unknown, though the biosynthetic gene cluster have been proposed.

## Modules complete in this genome
dTDP-L-Rha biosynthesis, Glc-1P => dTDP-L-Rha (M00793)

## Related pathways
Polyketide sugar unit biosynthesis
